AGORA2 Bacteroides cellulosilyticus CL02T12C19: genome-scale metabolic model of Bacteroides cellulosilyticus CL02T12C19 (version 2.01)
AGORA2 reconstructs the metabolism of human-associated microbes: drafts from KBase/ModelSEED refined with the DEMETER pipeline (Heinken et al. 2023, PMID 36658342).

The model has 3247 reactions, 2857 metabolites and 1418 genes. Metabolites by compartment: cytosol 1827, extracellular space 515, periplasm 515.

Subsystems (reactions, genes):
- Transport, periplasmatic: 965, 0
- Exchange/demand reaction: 528, 141
- Drug metabolism: 354, 4
- Glycerophospholipid metabolism: 141, 60
- Fatty acid synthesis: 111, 42
- Nucleotide interconversion: 73, 61
- Xenobiotics metabolism: 44, 35
- Cell wall biosynthesis: 37, 50
- Folate metabolism: 31, 43
- Lipopolysaccharide biosynthesis: 30, 19
- Glycolysis/gluconeogenesis: 29, 57
- Starch and sucrose metabolism: 27, 94
- Arginine and proline metabolism: 26, 37
- Valine, leucine, and isoleucine metabolism: 26, 18
- Pentose and glucuronate interconversions: 26, 60
- Plant polysaccharide degradation: 26, 32
- Vitamin B12 metabolism: 26, 21
- Pentose phosphate pathway: 24, 49
- Fructose and mannose metabolism: 24, 57
- Methionine and cysteine metabolism: 23, 33
- Glycine, serine, alanine, and threonine metabolism: 23, 37
- Aminosugar metabolism: 22, 62
- Pyrimidine synthesis: 21, 18
- Peptide metabolism: 19, 5
- NAD metabolism: 19, 24
- Pyruvate metabolism: 18, 31
- Miscellaneous: 18, 36
- Ubiquinone and other terpenoid-quinone biosynthesis: 18, 9
- Biotin metabolism: 17, 10
- Citric acid cycle: 17, 22
- Heparan sulfate degradation: 17, 6
- Reactions with no subsystem: 17, 11
- Phenylalanine metabolism: 17, 26
- Lysine metabolism: 16, 16
- Tryptophan metabolism: 16, 19
- Vitamin B6 metabolism: 16, 19
- Histidine metabolism: 16, 27
- Purine catabolism: 16, 21
- Pyrimidine catabolism: 15, 18
- Fatty acid oxidation: 15, 22
- Terpenoid backbone biosynthesis: 15, 16
- Flavonoid, isoflavonoid, and polyphenol metabolism: 14, 15
- Vitamin B2 metabolism: 14, 15
- CoA synthesis: 12, 15
- Galactose metabolism: 12, 71
- Propanoate metabolism: 12, 36
- Purine synthesis: 12, 15
- Tyrosine metabolism: 11, 44
- Inositol phosphate metabolism: 11, 10
- Alanine and aspartate metabolism: 11, 14
- Thiamine metabolism: 11, 17
- Glutamate metabolism: 11, 22
- Urea cycle: 10, 15
- Sulfur metabolism: 9, 17
- Glyoxylate and dicarboxylate metabolism: 8, 15
- N-glycan degradation: 7, 96
- Sphingolipid metabolism: 7, 86
- Nucleotide sugar metabolism: 7, 19
- Chondroitin sulfate degradation: 7, 0
- Beta-alanine metabolism: 6, 12
- Caffeine metabolism: 5, 3
- Glutathione metabolism: 5, 7
- Cholesterol metabolism: 5, 4
- Aminobenzoate degradation: 4, 10
- Methane metabolism: 4, 7
- Nucleotide salvage pathway: 4, 5
- Benzoate degradation: 4, 5
- Vitamin A metabolism: 4, 6
- Unassigned: 4, 10
- Others: 4, 6
- Ascorbate and aldarate metabolism: 3, 7
- Zeatin biosynthesis: 3, 4
- Cyanoamino acid metabolism: 3, 8
- Tropane, piperidine and pyridine alkaloid biosynthesis: 3, 3
- Steroid metabolism: 3, 9
- Bile acid metabolism: 3, 2
- Squalene and cholesterol synthesis: 3, 6
- Hyaluronan metabolism: 3, 0
- Xylene degradation: 3, 2
- ROS detoxification: 3, 7
- Butanoate metabolism: 2, 5
- Atrazine degradation: 2, 4
- Nicotine degradation: 2, 2
- Vitamin C metabolism: 2, 1
- Geraniol degradation: 2, 6
- Bile acid synthesis: 2, 8
- Taurine and hypotaurine metabolism: 2, 2
- Histone phosphorylation: 2, 4
- Limonene and pinene degradation: 2, 2
- Oxidative phosphorylation: 2, 0
- Isoquinoline alkaloid biosynthesis: 2, 3
- D-Arginine and D-ornithine metabolism: 2, 1
- Phosphonate and phosphinate metabolism: 1, 1
- Ether lipid metabolism: 1, 1
- Stilbene, coumarine and lignin synthesis: 1, 6
- C5-branched dibasic acid metabolism: 1, 2
- Toluene degradation: 1, 1
- tRNA Charging: 1, 1
- Tetrahydrobiopterin metabolism: 1, 1
- Nitrogen metabolism: 1, 2
- Glycosphingolipid metabolism: 1, 54
- Arachidonic acid metabolism: 1, 1
- Primary amine metabolism: 1, 2
- Chloroalkane and chloroalkene degradation: 1, 1
- O-glycan degradation: 1, 29
- Oxalate metabolism: 1, 1
- Aminophosphonate metabolism: 1, 2
- Porphyrin and chlorophyll metabolism: 1, 10
- Lipoate metabolism: 1, 1
- Carbon fixation in photosynthetic organisms: 1, 4
- CoA catabolism: 1, 1